Urea cycle and metabolism of amino groups in Chlamydomonas reinhardtii
Subsystem of creinhardtii_no_underscores (svooss/iSO1949_N_oceanica-GEM), a genome-scale metabolic model of Chlamydomonas reinhardtii. It holds 10 reactions and 7 genes.

1. ornithine carbamoyltransferase, EC 2.1.3.3
   Carbamoyl phosphate + L-Ornithine <-> Phosphate + L-Citrulline  (cytosol)
   Genes: Cre12.g489700.t1.2

2. argininosuccinate synthase, EC 6.3.4.5
   ATP + L-Citrulline + L-Aspartate -> AMP + Diphosphate + N(omega)-(L-Arginino)succinate + 2 H+  (cytosol)
   Genes: Cre09.g416050.t1.2

3. argininosuccinate lyase, EC 4.3.2.1
   N(omega)-(L-Arginino)succinate <-> Fumarate + L-Arginine  (cytosol)
   Genes: Cre01.g021251.t1.1

4. ornithine carbamoyltransferase, chloroplast, EC 2.1.3.3
   Carbamoyl phosphate + L-Ornithine <-> Phosphate + L-Citrulline  (chloroplast)
   Genes: Cre12.g489700.t1.2

5. ornithine carbamoyltransferase, mitochondrial, EC 2.1.3.3
   Carbamoyl phosphate + L-Ornithine <-> Phosphate + L-Citrulline  (mitochondria)
   Genes: Cre12.g489700.t1.2

6. glutamate 5-kinase, EC 2.7.2.11
   ATP + L-Glutamate -> ADP + L-Glutamate 5-phosphate  (cytosol)
   Genes: Cre17.g705850.t1.2

7. S-adenosyl-L-methionine carboxy-lyase
   S-Adenosyl-L-methionine + H+ -> S-Adenosylmethioninamine + CO2  (cytosol)
   Genes: Cre03.g205900.t1.2

8. S-adenosylmethioninamine:putrescine 3-aminopropyltransferase
   S-Adenosylmethioninamine + Putrescine -> 5-Methylthioadenosine + Spermidine + H+  (cytosol)
   Genes: Cre12.g558450.t1.2

9. methylthioadenosine nucleosidase - adenosylhomocysteine nucleosidase, EC 3.2.2.16, 3.2.2.9
   5-Methylthioadenosine + H2O -> Adenine + 5-Methylthio-D-ribose  (cytosol)
   Genes: Cre03.g162550.t1.1

10. S-adenosylmethioninamine:putrescine 3-aminopropyltransferase, mitochondria, EC 2.5.1.16
   S-Adenosylmethioninamine + Putrescine -> 5-Methylthioadenosine + Spermidine + H+  (mitochondria)
   Genes: Cre12.g558450.t1.2